Nucleotide Salvage Pathway in an organism or community that the file does not name
Subsystem of ModelinRefCondition_25dhpp (SystemsBioinformatics/cbmpy), a genome-scale metabolic model of an organism or community that the file does not name. It holds 40 reactions.
The model file names no subsystems; reactions are grouped by the subsystem or pathway that their identifiers have in BiGG, VMH, KEGG or MetaCyc, so a group may be only a fragment of its pathway.

reaction | equation | compartment | EC | gene rule | PMID
NNATr: nicotinate-nucleotide adenylyltransferase reversible | ATP + H+ + Nicotinate D-ribonucleotide <=> Diphosphate + Deamino-NAD+ | cytosol | 2.7.7.1, 2.7.7.18 | - | -
NTD7: 5'-nucleotidase (AMP) | H2O + AMP => Phosphate + Adenosine | cytosol | 3.1.3.5 | - | -
PUNP1: purine-nucleoside phosphorylase (Adenosine) | Phosphate + Adenosine <=> Adenine + alpha-D-Ribose 1-phosphate | cytosol | 2.4.2.1 | - | -
ADPT: adenine phosphoribosyltransferase | Adenine + 5-Phospho-alpha-D-ribose 1-diphosphate => Diphosphate + AMP | cytosol | 2.4.2.7, 2.4.2.8 | - | -
RNDR4: ribonucleoside-diphosphate reductase (UDP) | UDP + Reduced thioredoxin => H2O + dUDP + Oxidized thioredoxin | cytosol | 1.17.4.1 | - | -
NDPK6: nucleoside-diphosphate kinase (ATP_dUDP) | ATP + dUDP <=> ADP + dUTP | cytosol | 2.7.4.6 | - | -
URIDK2r: uridylate kinase (dUMP) | ATP + dUMP <=> ADP + dUDP | cytosol | 2.7.4.13, 2.7.4.4, 2.7.4.9 | - | -
TMDS: thymidylate synthase | 5,10-Methylenetetrahydrofolate + dUMP => 7,8-Dihydrofolate + dTMP | cytosol | 2.1.1.45 | - | -
DTMPK: dTMP kinase | ATP + dTMP <=> ADP + dTDP | cytosol | 2.7.4.12, 2.7.4.13, 2.7.4.9 | - | -
NDPK4: nucleoside-diphosphate kinase (ATP_dTDP) | ATP + dTDP <=> ADP + dTTP | cytosol | 2.7.4.6 | - | -
NDPK2: nucleoside-diphosphate kinase (ATP_UDP) | ATP + UDP <=> ADP + UTP | cytosol | 2.7.4.6 | - | -
NTPP8: Nucleoside triphosphate pyrophosphorylase (utp) | H2O + UTP => H+ + Diphosphate + UMP | cytosol | 3.6.1.8, 3.6.1.9 | - | -
UMPK: UMP kinase | ATP + UMP <=> ADP + UDP | cytosol | 2.7.4.14, 2.7.4.22, 2.7.4.4 | - | -
NDPK1: nucleoside-diphosphate kinase (ATP_GDP) | ATP + GDP <=> ADP + GTP | cytosol | 2.7.4.6 | - | -
PYK3: pyruvate kinase(3) | H+ + GDP + Phosphoenolpyruvate => GTP + Pyruvate | cytosol | 2.7.1.40 | - | -
PYK2: pyruvate kinase(2) | H+ + Phosphoenolpyruvate + UDP => Pyruvate + UTP | cytosol | 2.7.1.40 | - | -
GUACYC: guanylate cyclase | GTP => Diphosphate + 3',5'-Cyclic GMP | cytosol | 4.6.1.1, 4.6.1.2 | - | -
ADPRDP: ADPribose diphosphatase | H2O + ADPribose => 2 H+ + AMP + alpha-D-Ribose 5-phosphate | cytosol | 3.6.1.13 | - | -
TMDK1: thymidine kinase (ATP_thymidine) | ATP + Thymidine => ADP + H+ + dTMP | cytosol | 2.7.1.145, 2.7.1.21 | - | -
NTPP9: Nucleoside triphosphate pyrophosphorylase (itp) | ITP + H2O => IMP + Diphosphate + H+ | cytosol | 3.6.1.-, 3.6.1.8, 3.6.1.9 | - | -
RNDR2: ribonucleoside-diphosphate reductase (GDP) | GDP + Reduced thioredoxin => H2O + dGDP + Oxidized thioredoxin | cytosol | 1.17.4.1 | - | -
NDPK5: nucleoside-diphosphate kinase (ATP_dGDP) | ATP + dGDP <=> ADP + dGTP | cytosol | 2.7.4.6 | - | -
NTPTP1: Nucleoside triphosphate tripolyhydrolase | H2O + dGTP => Inorganic triphosphate + Deoxyguanosine | cytosol | 3.1.5.1 | - | -
RNDR1: ribonucleoside-diphosphate reductase (ADP) | ADP + Reduced thioredoxin => H2O + dADP + Oxidized thioredoxin | cytosol | 1.17.4.1 | - | -
NDPK8: nucleoside-diphosphate kinase (ATP_dADP) | ATP + dADP <=> ADP + dATP | cytosol | 2.7.4.6 | - | -
CYTK1: cytidylate kinase (CMP) | ATP + CMP <=> ADP + CDP | cytosol | 2.7.4.14, 2.7.4.25 | - | -
NDPK3: nucleoside-diphosphate kinase (ATP_CDP) | ATP + CDP <=> ADP + CTP | cytosol | 2.7.4.6 | - | -
NTPP4: Nucleoside triphosphate pyrophosphorylase (ctp) | H2O + CTP => H+ + Diphosphate + CMP | cytosol | 3.6.1.65, 3.6.1.8, 3.6.1.9 | - | -
PYK4: pyruvate kinase(4) | H+ + CDP + Phosphoenolpyruvate => Pyruvate + CTP | cytosol | 2.7.1.40 | - | -
RNDR3: ribonucleoside-diphosphate reductase (CDP) | CDP + Reduced thioredoxin => H2O + dCDP + Oxidized thioredoxin | cytosol | 1.17.4.1 | - | -
NDPK7: nucleoside-diphosphate kinase (ATP_dCDP) | ATP + dCDP <=> ADP + dCTP | cytosol | 2.7.4.6 | - | -
DCTPD: dCTP deaminase | H+ + H2O + dCTP => Ammonium + dUTP | cytosol | 3.5.4.13 | - | -
NTD4: 5'-nucleotidase (CMP) | H2O + CMP => Phosphate + Cytidine | cytosol | 3.1.3.5, 3.1.3.91 | - | -
ADK1: adenylate kinase | ATP + AMP <=> 2 ADP | cytosol | 2.7.4.3 | - | -
NTPP2: Nucleoside triphosphate pyrophosphorylase (gtp) | H2O + GTP => H+ + Diphosphate + GMP | cytosol | 3.6.1.-, 3.6.1.8, 3.6.1.9 | - | -
GK1: guanylate kinase (GMP_ATP) | ATP + GMP <=> ADP + GDP | cytosol | 2.7.4.8 | - | -
ADNCYC: adenylate cyclase | ATP => Diphosphate + 3',5'-Cyclic AMP, Adenosine 3[-,5[-cyclic monophosphate, Cyclic adenylic acid | cytosol | 4.6.1.1 | - | -
AMPN: AMP nucleosidase | H2O + AMP => alpha-D-Ribose 5-phosphate + Adenine | cytosol | 3.2.2.4 | - | -
CSND: Cytosine deaminase | H+ + H2O + Cytosine => Ammonium + Uracil | cytosol | 3.5.4.1 | - | -
UPPRT: uracil phosphoribosyltransferase | 5-Phospho-alpha-D-ribose 1-diphosphate + Uracil => Diphosphate + UMP | cytosol | 2.4.2.9 | - | -